One subsystem of modelJoint_HS_ALL_c400 (opencobra/cobratoolbox), a genome-scale metabolic model of Bacteroides thetaiotaomicron VPI-5482: 9 reactions and 6 genes.

1. GTPCIn
   HSh2o + HSgtp → HSh + HSfor + HSahdt  (nucleus)
   Genes: 2643.1

2. PTHPSn
   HSahdt → HSpppi + HS6pthp  (nucleus)
   Genes: 5805.1

3. SPRn
   2 HSh + HS6pthp + 2 HSnadph → 2 HSnadp + HSthbpt  (nucleus)
   Genes: 6697.1

4. THBPT4ACAMDASE
   HSthbpt4acam → HSh2o + HSdhbpt  (cytosol)
   Genes: (5092.1) or (5092.2)

5. DHPR
   HSh + HSnadh + HSdhbpt → HSnad + HSthbpt  (cytosol)
   Genes: 5860.1

6. DHPR2
   HS5mthf + HSdhbpt → HSh + HSthbpt + HSmlthf  (cytosol)

7. SPR
   2 HSh + 2 HSnadph + HS6pthp → 2 HSnadp + HSthbpt  (cytosol)
   Genes: 6697.1

8. GTPCI
   HSh2o + HSgtp → HSh + HSfor + HSahdt  (cytosol)
   Genes: 2643.1

9. PTHPS
   HSahdt → HSpppi + HS6pthp  (cytosol)
   Genes: 5805.1

Subsystem: Tetrahydrobiopterin